Reactions with no subsystem in Streptococcus parasanguinis (strain ATCC 15912 / DSM 6778 / CIP 104372 / LMG 14537) (part 2 of 4)
Subsystem of Path2Models BMID000000140679, a genome-scale metabolic model of Streptococcus parasanguinis (strain ATCC 15912 / DSM 6778 / CIP 104372 / LMG 14537). It holds 566 reactions and 356 genes.

145. MNXR20967_i, EC 1.3.1.10
   H(+) + a trans-Δ3-cis-Δ7-tetradecenoyl-[acp] + NADPH ⇌ a cis-Δ7-tetradecenoyl-[acp] + NADP(+)  (intracellular)

146. MNXR37316_i, EC 2.3.1.41
   a 3-oxo-cis-Δ9-hexadecenoyl-[acp] + CO(2) + holo-[acyl-carrier protein] ⇌ a cis-Δ7-tetradecenoyl-[acp] + a malonyl-[acp]  (intracellular)
   Genes: MetaCyc_GI5E_523_MONOMER or MetaCyc_GI5E_2024_MONOMER or MetaCyc_GI5E_2029_MONOMER

147. MNXR37884_i, EC 2.3.1.41
   CO(2) + a 3-oxo-myristoyl-[acp] + holo-[acyl-carrier protein] ⇌ a dodecanoyl-[acp] + a malonyl-[acp]  (intracellular)
   Genes: MetaCyc_GI5E_523_MONOMER or MetaCyc_GI5E_2024_MONOMER or MetaCyc_GI5E_2029_MONOMER

148. MNXR37881_i, EC 2.3.1.41
   CO(2) + a 3-oxo-octanoyl-[acp] + holo-[acyl-carrier protein] ⇌ a malonyl-[acp] + a hexanoyl-[acp]  (intracellular)
   Genes: MetaCyc_GI5E_523_MONOMER or MetaCyc_GI5E_2024_MONOMER or MetaCyc_GI5E_2029_MONOMER

149. MNXR24531_i, EC 2.3.1.41
   CoA + CO(2) + a 3-oxo-behenoyl-[acp] ⇌ icosanoyl-CoA(4-) + a malonyl-[acp]  (intracellular)
   Genes: MetaCyc_GI5E_523_MONOMER or MetaCyc_GI5E_2024_MONOMER or MetaCyc_GI5E_2029_MONOMER

150. MNXR37882_i, EC 2.3.1.41
   CO(2) + a 3-oxo-decanoyl-[acp] + holo-[acyl-carrier protein] ⇌ an octanoyl-[acp] + a malonyl-[acp]  (intracellular)
   Genes: MetaCyc_GI5E_523_MONOMER or MetaCyc_GI5E_2024_MONOMER or MetaCyc_GI5E_2029_MONOMER

151. MNXR63794_i, EC 2.3.1.41
   H(+) + an octanoyl-[acp] + malonyl-CoA ⇌ CoA + CO(2) + a 3-oxo-decanoyl-[acp]  (intracellular)
   Genes: MetaCyc_GI5E_523_MONOMER or MetaCyc_GI5E_2024_MONOMER or MetaCyc_GI5E_2029_MONOMER

152. MNXR23871_i, EC 1.1.1.100
   H(+) + NADPH + a 3-oxo-decanoyl-[acp] ⇌ NADP(+) + an (R)-3-hydroxydecanoyl-[acp]  (intracellular)

153. MNXR20342_i, EC 4.2.1.59
   H2O + a trans-Δ2-decenoyl-[acp] ⇌ an (R)-3-hydroxydecanoyl-[acp]  (intracellular)

154. MNXR20971_i, EC 1.3.1.10
   H(+) + a trans-Δ3-cis-Δ9-hexadecenoyl-[acp] + NADPH ⇌ NADP(+) + a palmitoleoyl-[acp]  (intracellular)

155. MNXR62581_i, EC 1.6.5.2
   H(+) + plastoquinone-9 + NADPH ⇌ plastoquinol-9 + NADP(+)  (intracellular)
   Genes: MetaCyc_GI5E_643_MONOMER or MetaCyc_GI5E_1709_MONOMER

156. NADPH:quinone oxidoreductase, EC 1.6.5.10, 1.6.5.2
   H(+) + a quinone + NADPH ⇌ a quinol + NADP(+)  (intracellular)
   Genes: MetaCyc_GI5E_643_MONOMER or MetaCyc_GI5E_1709_MONOMER

157. MNXR62989_i, EC 1.1.1.100
   H(+) + NADPH + 3-oxo-docosapentaenoyl-CoA ⇌ NADP(+) + 3-hydroxy-docosapentaenoyl-CoA  (intracellular)
   Genes: MetaCyc_GI5E_151_MONOMER or MetaCyc_GI5E_2028_MONOMER

158. MNXR23861_i, EC 1.1.1.100
   H(+) + NADPH + an acetoacetyl-[acp] ⇌ NADP(+) + a (R)-3-hydroxybutanoyl-[acp]  (intracellular)
   Genes: MetaCyc_GI5E_151_MONOMER or MetaCyc_GI5E_2028_MONOMER

159. MNXR20006_i, EC 4.2.1.59
   H2O + a crotonyl-[acp] ⇌ a (R)-3-hydroxybutanoyl-[acp]  (intracellular)

160. MNXR62733_i, EC 1.1.1.100
   H(+) + NADPH + 3-oxo-eicosatrienoyl-CoA ⇌ NADP(+) + 3-hydroxy-eicosatrienoyl-CoA  (intracellular)
   Genes: MetaCyc_GI5E_151_MONOMER or MetaCyc_GI5E_2028_MONOMER

161. MNXR64086_i, EC 1.1.1.100
   H(+) + a cis-delta17-3-oxo-C36:1-[acp] + NADPH ⇌ a cis-delta17-3-hydroxyC36:1-[acp] + NADP(+)  (intracellular)
   Genes: MetaCyc_GI5E_151_MONOMER or MetaCyc_GI5E_2028_MONOMER

162. MNXR23864_i, EC 1.1.1.100
   H(+) + NADPH + a 3-oxo-hexanoyl-[acp] ⇌ an (R)-3-hydroxyhexanoyl-[acp] + NADP(+)  (intracellular)
   Genes: MetaCyc_GI5E_151_MONOMER or MetaCyc_GI5E_2028_MONOMER

163. MNXR23865_i, EC 4.2.1.59
   H2O + a trans hex-2-enoyl-[acp] ⇌ an (R)-3-hydroxyhexanoyl-[acp]  (intracellular)

164. MNXR20969_i, EC 1.1.1.100
   H(+) + a 3-oxo-cis-Δ9-hexadecenoyl-[acp] + NADPH ⇌ a 3R-hydroxy cis Δ9-hexadecenoyl-[acp] + NADP(+)  (intracellular)
   Genes: MetaCyc_GI5E_151_MONOMER or MetaCyc_GI5E_2028_MONOMER

165. MNXR20970_i, EC 4.2.1.59
   a 3R-hydroxy cis Δ9-hexadecenoyl-[acp] ⇌ a trans-Δ3-cis-Δ9-hexadecenoyl-[acp] + H2O  (intracellular)

166. MNXR62742_i, EC 1.1.1.100
   H(+) + NADPH + a 3-oxo-docosapentaenoyl [acp] ⇌ NADP(+) + 3R-hydroxy-docosapentaenoyl [acp]  (intracellular)
   Genes: MetaCyc_GI5E_151_MONOMER or MetaCyc_GI5E_2028_MONOMER

167. MNXR64056_i, EC 1.1.1.100
   H(+) + a cis,cis-delta7,25-3-oxo-C44:2-[acp] + NADPH ⇌ a cis,cis-delta7,25-3-hydroxyC44:2-[acp] + NADP(+)  (intracellular)
   Genes: MetaCyc_GI5E_151_MONOMER or MetaCyc_GI5E_2028_MONOMER

168. MNXR64080_i, EC 1.1.1.100
   H(+) + a cis-delta5-3-oxo-C24:1-[acp] + NADPH ⇌ a cis-delta5-3-hydroxyC24:1-[acp] + NADP(+)  (intracellular)
   Genes: MetaCyc_GI5E_151_MONOMER or MetaCyc_GI5E_2028_MONOMER

169. MNXR23932_i, EC 1.1.1.100
   H(+) + a 3-oxo-stearoyl-[acp] + NADPH ⇌ a (R)-3-hydroxystearoyl-[acp] + NADP(+)  (intracellular)
   Genes: MetaCyc_GI5E_151_MONOMER or MetaCyc_GI5E_2028_MONOMER

170. MNXR23933_i, EC 4.2.1.59
   a trans-octadec-2-enoyl-[acp] + H2O ⇌ a (R)-3-hydroxystearoyl-[acp]  (intracellular)

171. MNXR64017_i, EC 1.1.1.100
   H(+) + a cis,cis-delta15,33-3-oxo-C52:2-[acp] + NADPH ⇌ a cis,cis-delta15,33-3-hydroxy C52:2-[acp] + NADP(+)  (intracellular)
   Genes: MetaCyc_GI5E_151_MONOMER or MetaCyc_GI5E_2028_MONOMER

172. MNXR64024_i, EC 1.1.1.100
   H(+) + a cis,cis-delta5,23-3-oxo-C42:2-[acp] + NADPH ⇌ a cis,cis-delta5,23-3-hydroxyC42:2-[acp] + NADP(+)  (intracellular)
   Genes: MetaCyc_GI5E_151_MONOMER or MetaCyc_GI5E_2028_MONOMER

173. MNXR24442_i, EC 1.1.1.100
   NADPH + a 3-oxo-behenoyl-[acp] ⇌ NADP(+) + a (R)-3-hydroxybehenoyl-[acp]  (intracellular)
   Genes: MetaCyc_GI5E_151_MONOMER or MetaCyc_GI5E_2028_MONOMER

174. MNXR24505_i, EC 4.2.1.-
   H2O + a trans-docos-2-enoyl-[acp] ⇌ a (R)-3-hydroxybehenoyl-[acp]  (intracellular)

175. MNXR19616_i, EC 1.1.1.100
   H(+) + NADPH + a 3-oxoacyl-[acp] ⇌ NADP(+) + a (3R)-3-hydroxyacyl-[acyl-carrier protein]  (intracellular)
   Genes: MetaCyc_GI5E_151_MONOMER or MetaCyc_GI5E_2028_MONOMER

176. MNXR19611_i, EC 4.2.1.59
   H2O + a trans-2-enoyl-[acyl-carrier protein] ⇌ a (3R)-3-hydroxyacyl-[acyl-carrier protein]  (intracellular)
   Genes: MetaCyc_GI5E_898_MONOMER

177. MNXR21510_i, EC 1.1.1.100
   H(+) + a 3-oxo-pimelyl-[acp] methyl ester + NADPH ⇌ a 3R-hydroxypimelyl-[acp] methyl ester + NADP(+)  (intracellular)

178. MNXR64040_i, EC 1.1.1.100
   H(+) + a cis,cis-delta7,19-3-oxo-C38:2-[acp] + NADPH ⇌ a cis,cis-delta7,19-3-hydroxyC38:2-[acp] + NADP(+)  (intracellular)
   Genes: MetaCyc_GI5E_151_MONOMER or MetaCyc_GI5E_2028_MONOMER

179. MNXR64074_i, EC 1.1.1.100
   H(+) + a cis,cis-delta21,39-3-oxo-C58:2-[acp] + NADPH ⇌ a cis,cis-delta21,39-3-hydroxyC58:2-[acp] + NADP(+)  (intracellular)
   Genes: MetaCyc_GI5E_151_MONOMER or MetaCyc_GI5E_2028_MONOMER

180. MNXR64085_i, EC 1.1.1.100
   H(+) + a cis,cis-delta11,29-3-oxo-C48:2-[acp] + NADPH ⇌ a cis,cis-delta11,29-3-hydroxy C48:2-[acp] + NADP(+)  (intracellular)
   Genes: MetaCyc_GI5E_151_MONOMER or MetaCyc_GI5E_2028_MONOMER

181. MNXR64091_i, EC 1.1.1.100
   H(+) + a cis,cis-delta19,31-3-oxo-C50:2-[acp] + NADPH ⇌ a cis,cis-delta19,31-3-hydroxyC50:2-[acp] + NADP(+)  (intracellular)
   Genes: MetaCyc_GI5E_151_MONOMER or MetaCyc_GI5E_2028_MONOMER

182. MNXR20965_i, EC 1.1.1.100
   H(+) + a 3-oxo-cis-Δ7-tetradecenoyl-[acp] + NADPH ⇌ a 3R-hydroxy cis Δ7-tetradecenoyl-[acp] + NADP(+)  (intracellular)
   Genes: MetaCyc_GI5E_151_MONOMER or MetaCyc_GI5E_2028_MONOMER

183. MNXR20966_i, EC 4.2.1.59
   a 3R-hydroxy cis Δ7-tetradecenoyl-[acp] ⇌ a trans-Δ3-cis-Δ7-tetradecenoyl-[acp] + H2O  (intracellular)

184. MNXR23892_i, EC 1.1.1.100
   H(+) + a 3-oxo-cis-vaccenoyl-[acp] + NADPH ⇌ a (R)-3-hydroxy-cis-vaccenoyl-[acp] + NADP(+)  (intracellular)

185. MNXR23893_i, EC 4.2.1.59
   a (R)-3-hydroxy-cis-vaccenoyl-[acp] ⇌ a cis-vaccen-2-enoyl-[acp] + H2O  (intracellular)

186. MNXR64031_i, EC 1.1.1.100
   H(+) + a cis,cis-delta13,25-3-oxo-C44:2-[acp] + NADPH ⇌ a cis,cis-delta13,25-3-hydroxyC44:2-[acp] + NADP(+)  (intracellular)
   Genes: MetaCyc_GI5E_151_MONOMER or MetaCyc_GI5E_2028_MONOMER

187. MNXR64012_i, EC 1.1.1.100
   H(+) + a cis-delta19-3-oxo-C38:1-[acp] + NADPH ⇌ a cis-delta19-3-hydroxyC38:1-[acp] + NADP(+)  (intracellular)

188. MNXR64043_i, EC 1.1.1.100
   H(+) + a cis-delta21-3-oxo-C40:1-[acp] + NADPH ⇌ a cis-delta21-3-hydroxyC40:1-[acp] + NADP(+)  (intracellular)

189. MNXR23882_i, EC 1.1.1.100
   H(+) + NADPH + a 3-oxo-palmitoyl-[acp] ⇌ an (R)-3-hydroxypalmitoyl-[acp] + NADP(+)  (intracellular)

190. MNXR20008_i, EC 4.2.1.59
   H2O + a trans hexadecenoyl-[acp] ⇌ an (R)-3-hydroxypalmitoyl-[acp]  (intracellular)

191. MNXR64021_i, EC 1.1.1.100
   H(+) + a cis-delta11-3-oxo-C30:1-[acp] + NADPH ⇌ a cis-delta11-3-hydroxyC30:1-[acp] + NADP(+)  (intracellular)

192. MNXR64035_i, EC 1.1.1.100
   H(+) + a cis-delta9-3-oxo-C28:1-[acp] + NADPH ⇌ a cis-delta9-3-hydroxyC28:1-[acp] + NADP(+)  (intracellular)

193. MNXR64079_i, EC 1.1.1.100
   H(+) + a cis,cis-delta17,29-3-oxo-C48:2-[acp] + NADPH ⇌ a cis,cis-delta17,29-3-hydroxyC48:2-[acp] + NADP(+)  (intracellular)
   Genes: MetaCyc_GI5E_151_MONOMER or MetaCyc_GI5E_2028_MONOMER

194. MNXR21506_i, EC 1.1.1.100
   H(+) + a 3-oxo-glutaryl-[acp] methyl ester + NADPH ⇌ a 3R-hydroxyglutaryl-[acp] methyl ester + NADP(+)  (intracellular)

195. MNXR23888_i, EC 1.1.1.100
   H(+) + a 3-oxo-petroslinoyl-[acp] + NADPH ⇌ a (R)-3-hydroxypetroselinoyl-[acp] + NADP(+)  (intracellular)

196. MNXR23889_i, EC 4.2.1.-
   a petrosel-2-enoyl-[acp] + H2O ⇌ a (R)-3-hydroxypetroselinoyl-[acp]  (intracellular)

197. MNXR64039_i, EC 1.1.1.100
   H(+) + a cis-delta13-3-oxo-C32:1-[acp] + NADPH ⇌ a cis-delta13-3-hydroxyC32:1-[acp] + NADP(+)  (intracellular)

198. MNXR64051_i, EC 1.1.1.100
   H(+) + a cis-delta15-3-oxo-C34:1-[acp] + NADPH ⇌ a cis-delta15-3-hydroxyC34:1-[acp] + NADP(+)  (intracellular)

199. MNXR64059_i, EC 1.1.1.100
   H(+) + a cis,cis-delta19,37-3-oxo-C56:2-[acp] + NADPH ⇌ a cis,cis-delta19,37-3-hydroxy-C56:2-[acp] + NADP(+)  (intracellular)
   Genes: MetaCyc_GI5E_151_MONOMER or MetaCyc_GI5E_2028_MONOMER

200. MNXR64065_i, EC 1.1.1.100
   H(+) + a cis,cis-delta15,27-3-oxo-C46:2-[acp] + NADPH ⇌ a cis,cis-delta15,27-3-hydroxyC46:2-[acp] + NADP(+)  (intracellular)
   Genes: MetaCyc_GI5E_151_MONOMER or MetaCyc_GI5E_2028_MONOMER

201. MNXR64073_i, EC 1.1.1.100
   H(+) + a cis,cis-delta9,27-3-oxo-C46:2-[acp] + NADPH ⇌ a cis,cis-delta9,27-3-hydroxyC46:2-[acp] + NADP(+)  (intracellular)
   Genes: MetaCyc_GI5E_151_MONOMER or MetaCyc_GI5E_2028_MONOMER

202. MNXR64052_i, EC 1.1.1.100
   H(+) + a cis-delta7-3-oxo-C26:1-[acp] + NADPH ⇌ a cis-delta7-3-hydroxyC26:1-[acp] + NADP(+)  (intracellular)

203. MNXR23878_i, EC 1.1.1.100
   H(+) + NADPH + a 3-oxo-myristoyl-[acp] ⇌ NADP(+) + an (3R)-3-hydroxymyristoyl-[acp]  (intracellular)

204. MNXR23879_i, EC 4.2.1.59
   H2O + a trans tetradec-2-enoyl-[acp] ⇌ an (3R)-3-hydroxymyristoyl-[acp]  (intracellular)
   Genes: MetaCyc_GI5E_2031_MONOMER

205. MNXR64011_i, EC 1.1.1.100
   H(+) + a cis,cis-delta13,31-3-oxo-C50:2-[acp] + NADPH ⇌ a cis,cis-delta13,31-3-hydroxy C50:2-[acp] + NADP(+)  (intracellular)
   Genes: MetaCyc_GI5E_151_MONOMER or MetaCyc_GI5E_2028_MONOMER

206. MNXR5632_i, EC 1.1.1.-, 1.1.1.42
   H(+) + oxalatosuccinate(3-) + NADPH ⇌ D-threo-isocitrate(3-) + NADP(+)  (intracellular)

207. MNXR3069_i, EC 1.1.1.42
   D-threo-isocitrate(3-) + NADP(+) ⇌ CO(2) + 2-oxoglutarate + NADPH  (intracellular)
   Genes: MetaCyc_GI5E_446_MONOMER

208. MNXR61463_i, EC 1.2.4.4
   H(+) + 3-methyl-2-oxobutanoate + an [apo BCAA dehydrogenase E2 protein] N6-lipoyl-L-lysine ⇌ an [apo BCAA dehydrogenase E2 protein] N6-S-[2-methylpropanoyl]dihydrolipoyl-L-lysine + CO(2)  (intracellular)

209. MNXR19382_i, EC 2.3.1.168
   isobutyryl-CoA + an [apo BCAA dehydrogenase E2 protein] N6-dihydrolipoyl-L-lysine ⇌ an [apo BCAA dehydrogenase E2 protein] N6-S-[2-methylpropanoyl]dihydrolipoyl-L-lysine + CoA  (intracellular)

210. 3-methyl-2-oxobutanoate:NAD+ oxidoreductase (CoA-mehtylpropanoylating), EC 1.2.1.25
   CoA + 3-methyl-2-oxobutanoate + NAD(+) ⇌ NADH(2-) + CO(2) + isobutyryl-CoA  (intracellular)
   Genes: MetaCyc_GI5E_534_MONOMER

211. MNXR22886_i, EC 4.1.1.72
   H(+) + 3-methyl-2-oxobutanoate ⇌ CO(2) + isobutyraldehyde  (intracellular)
   Genes: MetaCyc_GI5E_1990_MONOMER

212. MNXR22890_i, EC 1.1.1.1
   H(+) + NADH(2-) + isobutyraldehyde ⇌ isobutanol + NAD(+)  (intracellular)
   Genes: MetaCyc_GI5E_1194_MONOMER or MetaCyc_GI5E_1582_MONOMER or MetaCyc_GI5E_1586_MONOMER or MetaCyc_GI5E_2040_MONOMER

213. MNXR23934_i, EC 1.3.1.9
   H(+) + NADH(2-) + a trans-octadec-2-enoyl-[acp] ⇌ a stearoyl-[acp] + NAD(+)  (intracellular)

214. MNXR63775_i, EC 3.1.2.14
   H2O + a stearoyl-[acp] ⇌ H(+) + stearate + holo-[acyl-carrier protein]  (intracellular)

215. MNXR37883_i, EC 2.3.1.41
   CO(2) + a 3-oxo-dodecanoyl-[acp] + holo-[acyl-carrier protein] ⇌ a decanoyl-[acp] + a malonyl-[acp]  (intracellular)
   Genes: MetaCyc_GI5E_523_MONOMER or MetaCyc_GI5E_2024_MONOMER or MetaCyc_GI5E_2029_MONOMER

216. MNXR63795_i, EC 2.3.1.41
   H(+) + a decanoyl-[acp] + malonyl-CoA ⇌ CoA + CO(2) + a 3-oxo-dodecanoyl-[acp]  (intracellular)
   Genes: MetaCyc_GI5E_523_MONOMER or MetaCyc_GI5E_2024_MONOMER or MetaCyc_GI5E_2029_MONOMER

217. MNXR23874_i, EC 1.1.1.100
   H(+) + NADPH + a 3-oxo-dodecanoyl-[acp] ⇌ a (R)-3-hydroxydodecanoyl-[acp] + NADP(+)  (intracellular)

218. MNXR23875_i, EC 4.2.1.59
   H2O + a trans dodec-2-enoyl-[acp] ⇌ a (R)-3-hydroxydodecanoyl-[acp]  (intracellular)

219. MNXR23868_i, EC 1.1.1.100
   H(+) + NADPH + a 3-oxo-octanoyl-[acp] ⇌ a (R)-3-hydroxyoctanoyl-[acp] + NADP(+)  (intracellular)

220. MNXR20007_i, EC 4.2.1.59
   H2O + a trans oct-2-enoyl-[acp] ⇌ a (R)-3-hydroxyoctanoyl-[acp]  (intracellular)

221. MNXR64037_i, EC 1.1.1.100
   H(+) + a cis,cis-delta9,21-3-oxo-C40:2-[acp] + NADPH ⇌ a cis,cis-delta9,21-3-hydroxyC40:2-[acp] + NADP(+)  (intracellular)
   Genes: MetaCyc_GI5E_151_MONOMER or MetaCyc_GI5E_2028_MONOMER

222. MNXR64025_i, EC 1.1.1.100
   H(+) + a cis,cis-delta17,35-3-oxo-C54:2-[acp] + NADPH ⇌ a cis,cis-delta17,35-3-hydroxyC54:2-[acp] + NADP(+)  (intracellular)
   Genes: MetaCyc_GI5E_151_MONOMER or MetaCyc_GI5E_2028_MONOMER

223. MNXR64058_i, EC 1.1.1.100
   H(+) + a cis,cis-delta5,17-3-oxo-C36:2-[acp] + NADPH ⇌ a cis,cis-delta5,17-3-hydroxyC36:2[acp] + NADP(+)  (intracellular)
   Genes: MetaCyc_GI5E_151_MONOMER or MetaCyc_GI5E_2028_MONOMER

224. MNXR64075_i, EC 1.1.1.100
   H(+) + a cis,cis-delta11,23-3-oxo-C42:2-[acp] + NADPH ⇌ a cis,cis-delta11,23-3-hydroxyC42:2-[acp] + NADP(+)  (intracellular)
   Genes: MetaCyc_GI5E_151_MONOMER or MetaCyc_GI5E_2028_MONOMER

225. Hg:NADP+ oxidoreductase, EC 1.16.1.1
   H(+) + mercury(0) + NADP(+) ⇌ Hg(2+) + NADPH  (intracellular)
   Genes: MetaCyc_GI5E_277_MONOMER

226. MNXR20754_i, EC 4.99.1.2
   H(+) + phenylmercury acetate ⇌ Hg(2+) + benzene + acetate  (intracellular)

227. O3-acetyl-L-serine:thiosulfate 2-amino-2-carboxyethyltransferase (reducing, L-cysteine-forming), EC 2.5.1.47, 2.5.1.49, 4.2.99.8
   H(+) + thioredoxin + trioxidosulfanidosulfate(1-) + O-acetyl-L-serine zwitterion ⇌ thioredoxin disulfide + acetate + L-cysteine zwitterion + HSO(3)(-)  (intracellular)
   Genes: cysK [HMPREF0833_10001]

228. O3-Acetyl-L-serine acetate-lyase (adding hydrogen sulfide), EC 2.5.1.47
   2 H(+) + acetate + L-selenocysteine zwitterion ⇌ H(+) + O-acetyl-L-serine zwitterion + hydrogen selenide  (intracellular)
   Genes: MetaCyc_GI5E_1_MONOMER

229. MNXR62346_i, EC 3.5.1.104
   H2O + peptidoglycan ⇌ H(+) + a deacetylated peptidoglycan + acetate  (intracellular)
   Genes: MetaCyc_GI5E_300_MONOMER

230. R02508, EC 2.5.1.48
   H(+) + succinate(2-) + cystathionine ⇌ L-cysteine zwitterion + O-succinyl-L-homoserinate(1-)  (intracellular)
   Genes: HMPREF0833_RS04795 [HMPREF0833_10972]

231. MNXR20243_i, EC 2.5.1.-
   O-phosphonato-L-homoserine(2-) + L-cysteine zwitterion ⇌ L-cystathionine dizwitterion + phosphate  (intracellular)
   Genes: MetaCyc_GI5E_1068_MONOMER

232. RXN-14048
   L-cystathionine dizwitterion ⇌ H(+) + 2-aminobut-2-enoate: C4H6NO2 + L-cysteine zwitterion  (intracellular)
   Genes: MetaCyc_GI5E_816_MONOMER

233. MNXR21031_i
   (5-hydroxyindol-3-yl)acetaldehyde + L-cysteine zwitterion ⇌ 5-hydroxyindole thiazolidine carboxylate + H2O  (intracellular)

234. RXN-14049
   L-homoserine zwitterion ⇌ H(+) + 2-aminobut-2-enoate: C4H6NO2 + H2O  (intracellular)
   Genes: MetaCyc_GI5E_816_MONOMER

235. MNXR61980_i, EC 2.3.1.46
   CoA + O-succinyl-L-homoserinate(1-) ⇌ L-homoserine zwitterion + succinyl-CoA  (intracellular)
   Genes: MetaCyc_GI5E_807_MONOMER

236. MNXR63213_i, EC 2.3.1.174
   CoA + 3-oxoadipyl-CoA(5-) ⇌ acetyl-CoA(4-) + succinyl-CoA  (intracellular)

237. MNXR64196_i, EC 2.3.1.117
   H2O + (S)-2,3,4,5-tetrahydrodipicolinate(2-) + succinyl-CoA ⇌ CoA + L-2-succinylamino-6-oxoheptanedioate(3-)  (intracellular)
   Genes: MetaCyc_GI5E_1359_MONOMER

238. MNXR61852_i, EC 6.4.1.2
   H(+) + ADP + phosphate + malonyl-CoA ⇌ acetyl-CoA(4-) + ATP + bicarbonate  (intracellular)
   Genes: MetaCyc_GI5E_2030_MONOMER or MetaCyc_GI5E_2033_MONOMER or MetaCyc_GI5E_2034_MONOMER

239. R07641, EC 6.3.4.16, 6.3.5.5
   2 H(+) + carbamoyl phosphate(2-) + 2 ADP + phosphate ⇌ NH4(+) + 2 ATP + bicarbonate  (intracellular)
   Genes: MetaCyc_GI5E_536_MONOMER or MetaCyc_GI5E_629_MONOMER or MetaCyc_GI5E_630_MONOMER

240. MNXR20175_i, EC 6.3.4.14
   H(+) + a carboxylated-biotinylated [BCCP dimer] + ADP + phosphate ⇌ ATP + bicarbonate + a biotinylated [BCCP dimer]  (intracellular)
   Genes: MetaCyc_GI5E_2032_MONOMER

241. MNXR6776_i, EC 4.1.1.31
   oxaloacetate + phosphate ⇌ bicarbonate + phosphoenolpyruvate  (intracellular)
   Genes: MetaCyc_GI5E_881_MONOMER

242. Phosphoenolpyruvate:glycerone phosphotransferase, EC 2.7.1.121
   pyruvate + glycerone phosphate ⇌ glycerone + phosphoenolpyruvate  (intracellular)
   Genes: MetaCyc_GI5E_217_MONOMER

243. MNXR61613_i, EC 2.7.3.9
   pyruvate + 3'-phospho-L-histidine ⇌ a [protein]-L-histidine + phosphoenolpyruvate  (intracellular)
   Genes: MetaCyc_GI5E_217_MONOMER

244. MNXR19579_i, EC 2.7.13.3
   H(+) + a protein N-phospho-L-histidine + ADP ⇌ ATP + a [protein]-L-histidine  (intracellular)
   Genes: MetaCyc_GI5E_1499_MONOMER or MetaCyc_GI5E_118_MONOMER or MetaCyc_GI5E_291_MONOMER or MetaCyc_GI5E_1212_MONOMER or MetaCyc_GI5E_1705_MONOMER or MetaCyc_GI5E_1988_MONOMER or MetaCyc_GI5E_2100_MONOMER

245. MNXR62005_i, EC 2.7.1.69
   3'-phospho-L-histidine + alpha-lactose ⇌ lactose 6-phosphate + a [protein]-L-histidine  (intracellular)
   Genes: MetaCyc_GI5E_139_MONOMER or MetaCyc_GI5E_216_MONOMER or MetaCyc_GI5E_357_MONOMER or MetaCyc_GI5E_358_MONOMER or MetaCyc_GI5E_359_MONOMER or MetaCyc_GI5E_611_MONOMER or MetaCyc_GI5E_709_MONOMER or MetaCyc_GI5E_710_MONOMER or MetaCyc_GI5E_716_MONOMER or MetaCyc_GI5E_717_MONOMER or MetaCyc_GI5E_718_MONOMER or MetaCyc_GI5E_1003_MONOMER or MetaCyc_GI5E_1078_MONOMER or MetaCyc_GI5E_1140_MONOMER or MetaCyc_GI5E_1572_MONOMER or MetaCyc_GI5E_1573_MONOMER or MetaCyc_GI5E_1574_MONOMER or MetaCyc_GI5E_1749_MONOMER or MetaCyc_GI5E_1750_MONOMER or MetaCyc_GI5E_1751_MONOMER or MetaCyc_GI5E_1752_MONOMER or MetaCyc_GI5E_1785_MONOMER or MetaCyc_GI5E_1786_MONOMER or MetaCyc_GI5E_1787_MONOMER or MetaCyc_GI5E_2037_MONOMER or MetaCyc_GI5E_2038_MONOMER

246. MNXR61950_i, EC 2.7.1.69
   H2O + a [protein]-L-histidine + D-fructofuranose 1-phosphate(2-) ⇌ keto-D-fructose + 3'-phospho-L-histidine  (intracellular)
   Genes: MetaCyc_GI5E_139_MONOMER or MetaCyc_GI5E_216_MONOMER or MetaCyc_GI5E_357_MONOMER or MetaCyc_GI5E_358_MONOMER or MetaCyc_GI5E_359_MONOMER or MetaCyc_GI5E_611_MONOMER or MetaCyc_GI5E_709_MONOMER or MetaCyc_GI5E_710_MONOMER or MetaCyc_GI5E_716_MONOMER or MetaCyc_GI5E_717_MONOMER or MetaCyc_GI5E_718_MONOMER or MetaCyc_GI5E_1003_MONOMER or MetaCyc_GI5E_1078_MONOMER or MetaCyc_GI5E_1140_MONOMER or MetaCyc_GI5E_1572_MONOMER or MetaCyc_GI5E_1573_MONOMER or MetaCyc_GI5E_1574_MONOMER or MetaCyc_GI5E_1749_MONOMER or MetaCyc_GI5E_1750_MONOMER or MetaCyc_GI5E_1751_MONOMER or MetaCyc_GI5E_1752_MONOMER or MetaCyc_GI5E_1785_MONOMER or MetaCyc_GI5E_1786_MONOMER or MetaCyc_GI5E_1787_MONOMER or MetaCyc_GI5E_2037_MONOMER or MetaCyc_GI5E_2038_MONOMER

247. MNXR37417_i, EC 2.7.1.4
   H(+) + ADP + beta-D-fructofuranose 6-phosphate(2-) ⇌ keto-D-fructose + ATP  (intracellular)
   Genes: MetaCyc_GI5E_1139_MONOMER

248. MNXR61610_i, EC 2.7.1.69
   sucrose + 3'-phospho-L-histidine ⇌ a [protein]-L-histidine + sugar phosphate  (intracellular)
   Genes: MetaCyc_GI5E_139_MONOMER or MetaCyc_GI5E_216_MONOMER or MetaCyc_GI5E_357_MONOMER or MetaCyc_GI5E_358_MONOMER or MetaCyc_GI5E_359_MONOMER or MetaCyc_GI5E_611_MONOMER or MetaCyc_GI5E_709_MONOMER or MetaCyc_GI5E_710_MONOMER or MetaCyc_GI5E_716_MONOMER or MetaCyc_GI5E_717_MONOMER or MetaCyc_GI5E_718_MONOMER or MetaCyc_GI5E_1003_MONOMER or MetaCyc_GI5E_1078_MONOMER or MetaCyc_GI5E_1140_MONOMER or MetaCyc_GI5E_1572_MONOMER or MetaCyc_GI5E_1573_MONOMER or MetaCyc_GI5E_1574_MONOMER or MetaCyc_GI5E_1749_MONOMER or MetaCyc_GI5E_1750_MONOMER or MetaCyc_GI5E_1751_MONOMER or MetaCyc_GI5E_1752_MONOMER or MetaCyc_GI5E_1785_MONOMER or MetaCyc_GI5E_1786_MONOMER or MetaCyc_GI5E_1787_MONOMER or MetaCyc_GI5E_2037_MONOMER or MetaCyc_GI5E_2038_MONOMER

249. Sugar-phosphate phosphohydrolase, EC 3.1.3.23
   H2O + sugar phosphate ⇌ sucrose + phosphate  (intracellular)
   Genes: MetaCyc_GI5E_1221_MONOMER

250. MNXR63875_i, EC 6.4.1.2
   a biotinylated [BCCP dimer] + malonyl-CoA ⇌ a carboxylated-biotinylated [BCCP dimer] + acetyl-CoA(4-)  (intracellular)
   Genes: MetaCyc_GI5E_2030_MONOMER or MetaCyc_GI5E_2033_MONOMER or MetaCyc_GI5E_2034_MONOMER

251. MNXR55828_i, EC 2.3.1.12
   (R)-dihydrolipoamide + acetyl-CoA(4-) ⇌ CoA + S-acetyldihydrolipoamide  (intracellular)
   Genes: MetaCyc_GI5E_533_MONOMER

252. MNXR24111_i, EC 2.3.1.12
   CoA + a [pyruvate dehydrogenase E2 protein] N6-S-acetyldihydrolipoyl-L-lysine ⇌ a [pyruvate dehydrogenase E2 protein] N6-dihydrolipoyl-L-lysine + acetyl-CoA(4-)  (intracellular)
   Genes: MetaCyc_GI5E_533_MONOMER

253. MNXR24110_i, EC 1.8.1.4
   H(+) + NADH(2-) + a [pyruvate dehydrogenase E2 protein] N6-lipoyl-L-lysine ⇌ a [pyruvate dehydrogenase E2 protein] N6-dihydrolipoyl-L-lysine + NAD(+)  (intracellular)
   Genes: MetaCyc_GI5E_532_MONOMER

254. MNXR22908_i, EC 1.1.1.1
   H(+) + NADH(2-) + 2-methylbutanal ⇌ 2-methylbutan-1-ol + NAD(+)  (intracellular)
   Genes: MetaCyc_GI5E_1194_MONOMER or MetaCyc_GI5E_1582_MONOMER or MetaCyc_GI5E_1586_MONOMER or MetaCyc_GI5E_2040_MONOMER

255. MNXR26379_i, EC 1.17.1.4
   2 H(+) + NADH(2-) + urate ⇌ 9H-xanthine + H2O + NAD(+)  (intracellular)

256. fluoroacetaldehyde:NAD+ oxidoreductase, EC 1.2.1.69
   H2O + fluoroacetaldehyde + NAD(+) ⇌ 2 H(+) + NADH(2-) + fluoroacetate  (intracellular)

257. MNXR22689_i, EC 1.1.1.1
   H(+) + NADH(2-) + 3-indoleglycolaldehyde ⇌ NAD(+) + indole-3-glycol  (intracellular)
   Genes: MetaCyc_GI5E_1194_MONOMER or MetaCyc_GI5E_1582_MONOMER or MetaCyc_GI5E_1586_MONOMER or MetaCyc_GI5E_2040_MONOMER

258. MNXR21032_i, EC 1.1.1.1
   H(+) + NADH(2-) + (5-hydroxyindol-3-yl)acetaldehyde ⇌ NAD(+) + 5-hydroxytryptophol  (intracellular)
   Genes: MetaCyc_GI5E_1194_MONOMER or MetaCyc_GI5E_1582_MONOMER or MetaCyc_GI5E_1586_MONOMER or MetaCyc_GI5E_2040_MONOMER

259. 3-Methylbutanol:NAD(P) oxidoreductase, EC 1.1.1.1, 1.1.1.265
   H(+) + NADH(2-) + 3-methylbutanal ⇌ isoamylol + NAD(+)  (intracellular)
   Genes: MetaCyc_GI5E_1194_MONOMER or MetaCyc_GI5E_1582_MONOMER or MetaCyc_GI5E_1586_MONOMER or MetaCyc_GI5E_2040_MONOMER

260. RXN66-478
   phytol + NAD(+) ⇌ phytenal: C20H38O + NADH(2-) + H(+)  (intracellular)
   Genes: MetaCyc_GI5E_1194_MONOMER or MetaCyc_GI5E_1582_MONOMER or MetaCyc_GI5E_1586_MONOMER or MetaCyc_GI5E_2040_MONOMER

261. MNXR21100_i, EC 1.1.1.1
   H(+) + NADH(2-) + 3-methoxy-4-hydroxyphenylglycolaldehyde ⇌ 3-methoxy-4-hydroxyphenylglycol + NAD(+)  (intracellular)
   Genes: MetaCyc_GI5E_1194_MONOMER or MetaCyc_GI5E_1582_MONOMER or MetaCyc_GI5E_1586_MONOMER or MetaCyc_GI5E_2040_MONOMER

262. Secondary_alcohol:NAD+ oxidoreductase, EC 1.1.1.1, 1.1.1.-
   H(+) + NADH(2-) + ketone ⇌ a secondary alcohol + NAD(+)  (intracellular)
   Genes: MetaCyc_GI5E_1194_MONOMER or MetaCyc_GI5E_1582_MONOMER or MetaCyc_GI5E_1586_MONOMER or MetaCyc_GI5E_2040_MONOMER

263. MNXR22914_i, EC 1.1.1.1
   H(+) + NADH(2-) + 3-methylthiopropanal ⇌ 3-methylthiopropanol + NAD(+)  (intracellular)
   Genes: MetaCyc_GI5E_1194_MONOMER or MetaCyc_GI5E_1582_MONOMER or MetaCyc_GI5E_1586_MONOMER or MetaCyc_GI5E_2040_MONOMER

264. MNXR61443_i, EC 1.1.1.178
   H(+) + NADH(2-) + 2-methylacetoacetyl-CoA(4-) ⇌ 2-methyl-3-hydroxybutyryl-CoA + NAD(+)  (intracellular)
   Genes: MetaCyc_GI5E_2028_MONOMER

265. MNXR64201_i, EC 4.2.1.17
   H2O + 2-methylbut-2-enoyl-CoA ⇌ 2-methyl-3-hydroxybutyryl-CoA  (intracellular)
   Genes: MetaCyc_GI5E_2022_MONOMER

266. (S)-3-methyl-2-oxopentanoate:NAD+ 2-oxidoreductase (CoA-methylbutanoylating), EC 1.2.1.-, 1.2.1.25
   CoA + (S)-3-methyl-2-oxovalerate + NAD(+) ⇌ NADH(2-) + CO(2) + 2-methylbutanoyl-CoA  (intracellular)
   Genes: MetaCyc_GI5E_534_MONOMER

267. MNXR37192_i, EC 2.3.1.168
   2-methylbutanoyl-CoA + an [apo BCAA dehydrogenase E2 protein] N6-dihydrolipoyl-L-lysine ⇌ [lipoamide acyltransferase] N6-S-[2-methylbutanoyl]dihydrolipoyl-L-lysine + CoA  (intracellular)

268. MNXR20554_i, EC 1.2.4.4
   (S)-3-methyl-2-oxovalerate + an [apo BCAA dehydrogenase E2 protein] N6-lipoyl-L-lysine ⇌ [lipoamide acyltransferase] N6-S-[2-methylbutanoyl]dihydrolipoyl-L-lysine + CO(2)  (intracellular)

269. R03758, EC 1.1.1.103
   2 H(+) + L-2-amino-3-oxobutanoate ⇌ ammonioacetone + CO(2)  (intracellular)

270. MNXR63796_i, EC 2.3.1.41
   H(+) + a dodecanoyl-[acp] + malonyl-CoA ⇌ CoA + CO(2) + a 3-oxo-myristoyl-[acp]  (intracellular)
   Genes: MetaCyc_GI5E_523_MONOMER or MetaCyc_GI5E_2024_MONOMER or MetaCyc_GI5E_2029_MONOMER

271. MNXR63792_i, EC 2.3.1.41
   H(+) + a butyryl-[acp] + malonyl-CoA ⇌ CoA + CO(2) + a 3-oxo-hexanoyl-[acp]  (intracellular)
   Genes: MetaCyc_GI5E_523_MONOMER or MetaCyc_GI5E_2024_MONOMER or MetaCyc_GI5E_2029_MONOMER

272. MNXR37880_i, EC 2.3.1.41
   CO(2) + a 3-oxo-hexanoyl-[acp] + holo-[acyl-carrier protein] ⇌ a butyryl-[acp] + a malonyl-[acp]  (intracellular)
   Genes: MetaCyc_GI5E_523_MONOMER or MetaCyc_GI5E_2024_MONOMER or MetaCyc_GI5E_2029_MONOMER

273. MNXR23948_i, EC 1.3.1.9
   H(+) + NADH(2-) + a crotonyl-[acp] ⇌ a butyryl-[acp] + NAD(+)  (intracellular)

274. RXN0-7024
   (-)-ureidoglycolate + NAD(+) ⇌ oxalurate + NADH(2-) + H(+)  (intracellular)

275. Dihydrolipoamide:NAD+ oxidoreductase, EC 1.8.1.4
   H(+) + NADH(2-) + lipoamide ⇌ (R)-dihydrolipoamide + NAD(+)  (intracellular)
   Genes: MetaCyc_GI5E_532_MONOMER

276. MNXR22918_i, EC 1.8.1.4
   H(+) + NADH(2-) + an [apo BCAA dehydrogenase E2 protein] N6-lipoyl-L-lysine ⇌ an [apo BCAA dehydrogenase E2 protein] N6-dihydrolipoyl-L-lysine + NAD(+)  (intracellular)
   Genes: MetaCyc_GI5E_532_MONOMER

277. MNXR22917_i, EC 1.8.1.4
   H(+) + NADH(2-) + a [2-oxoglutarate dehydrogenase E2 protein] N6-lipoyl-L-lysine ⇌ a [2-oxoglutarate dehydrogenase E2 protein] N6-dihydrolipoyl-L-lysine + NAD(+)  (intracellular)
   Genes: MetaCyc_GI5E_532_MONOMER

278. MNXR61473_i, EC 1.8.1.4
   H(+) + NADH(2-) + a [lipoyl-carrier protein] N6-lipoyl-L-lysine ⇌ a [lipoyl-carrier protein] N6-dihydrolipoyl-L-lysine + NAD(+)  (intracellular)
   Genes: MetaCyc_GI5E_532_MONOMER

279. MNXR20330_i, EC 1.3.1.9
   H(+) + NADH(2-) + a trans-2-enoyl-[acyl-carrier protein] ⇌ a 2,3,4-saturated fatty acyl-[acp] + NAD(+)  (intracellular)

280. MNXR36837_i, EC 2.3.1.41
   CO(2) + a 3-oxoacyl-[acp] + holo-[acyl-carrier protein] ⇌ a 2,3,4-saturated fatty acyl-[acp] + a malonyl-[acp]  (intracellular)
   Genes: MetaCyc_GI5E_523_MONOMER or MetaCyc_GI5E_2024_MONOMER or MetaCyc_GI5E_2029_MONOMER

281. MNXR20331_i, EC 1.3.1.10
   H(+) + a trans-2-enoyl-[acyl-carrier protein] + NADPH ⇌ NADP(+) + a 2,3,4-saturated fatty acyl-[acp]  (intracellular)